1-Acyl-sn-glycero-3-phosphoglycerol (N-C16:1) metabolism (SMP0685305)

Organism: Alistipes finegoldii
Category: Metabolite Pathway / Metabolic
Propagated by homology from SMP0653504

Description
The metabolism of 1-Acyl-sn-glycero-3-phosphoethanolamine compounds represents a tightly coordinated sequence of biosynthetic and degradative processes that connect lipid metabolism with central carbon pathways such as glycolysis. The pathway typically begins with the formation of glycerol 3-phosphate, generated through the NADPH-dependent reduction of dihydroxyacetone phosphate (DHAP) by glycerol-3-phosphate dehydrogenase, linking the lipid pathway to glycolytic intermediates. This glycerol 3-phosphate then serves as a foundational scaffold for phospholipid biosynthesis. In the first acylation step, glycerol-3-phosphate acyltransferase transfers an acyl group from a corresponding acyl-CoA (such as lauroyl-, myristoyl-, or palmitoyl-CoA) to the sn-1 position, producing a lysophosphatidic acid (LysoPA) species. A second acyl chain, typically unsaturated, is added at the sn-2 position by 1-acylglycerol-3-phosphate O-acyltransferase, forming a fully acylated phosphatidic acid (PA). This PA is then activated by CDP-diglyceride synthetase using cytidine triphosphate (CTP) to yield CDP-diacylglycerol (CDP-DG), a key intermediate in the biosynthesis of phospholipids. Through the action of phosphatidylserine synthase, L-serine is incorporated to form phosphatidylserine (PS), which is subsequently decarboxylated by phosphatidylserine decarboxylase to produce phosphatidylethanolamine (PE). This PE can then undergo N-acylation of its ethanolamine headgroup, catalyzed by phospholipase A1, which transfers an additional acyl group (often saturated) from an acyl-CoA to form 1-Acyl-sn-glycero-3-phosphoethanolamine (N-acyl-PE). At this point, the N-acyl-PE molecule may function as a membrane-associated signaling or structural lipid. However, it can also be routed back into central metabolism. Glycerophosphoryl diester phosphodiesterase hydrolyzes the compound to yield 1-acyl-sn-glycerol 3-phosphate, ethanolamine, and a proton. The liberated ethanolamine is further catabolized by ethanolamine ammonia-lyase, which converts it into acetaldehyde and ammonia. Acetaldehyde is then oxidized by acetaldehyde dehydrogenase in the presence of NAD⁺ and Coenzyme A to form acetyl-CoA, a core metabolic intermediate that feeds directly into the TCA cycle or glycolysis via the acetyl-CoA.